poly(ribitol phosphate) wall teichoic acid biosynthesis I (B. subtilis) in an organism or community that the file does not name
Subsystem of GCA_000024945.1 (dienerlab/2026_strain_course), a genome-scale metabolic model of an organism or community that the file does not name. It holds 5 reactions and 3 genes.

1. ATP phosphohydrolase (protein-secreting) (rxn00062_c0), EC 7.1.2.2
   H2O + ATP → Phosphate + H+ + ADP  (cytosol)
   Genes: CP001820_1_1536

2. UDP-N-acetyl-D-glucosamine 2-epimerase (rxn00292_c0), EC 5.1.3.14
   H2O + UDP-N-acetylglucosamine → UDP + N-Acetyl-D-mannosamine  (cytosol)

3. UDP-N-acetyl-D-glucosamine 2-epimerase (rxn00297_c0), EC 5.1.3.14
   UDP-N-acetylglucosamine ⇌ UDP-N-acetyl-D-mannosamine  (cytosol)
   Genes: CP001820_1_1542

4. N-acetyl-D-mannosamine N-acetylmannosaminohydrolase (rxn01953_c0), EC 5.1.3.14
   H2O + UDP-N-acetyl-D-mannosamine → UDP + N-Acetyl-D-mannosamine  (cytosol)
   Genes: CP001820_1_1542

5. UDP-N-acetyl-D-glucosamine:undecaprenyl-phosphate N-acetyl-D-glucosamine phosphotransferase (rxn08040_c0), EC 2.7.8.33
   UDP-N-acetylglucosamine + Undecaprenylphosphate ⇌ UMP + Undecaprenyl diphospho N-acetyl-glucosamine  (cytosol)
   Genes: CP001820_1_1543

Genes: CP001820_1_1536, CP001820_1_1542, CP001820_1_1543